A KEGG organism pathway
Organism: Bacillus subtilis BSn5 (Prokaryotes > Bacteria > Bacilli > Bacillus)
Projected from a reference pathway through KEGG orthologs, so not all of it need apply to this organism.
Only part of this genome's gene assignments is listed here.

## Reactions
* L-Tyrosine => L-Tyrosyl-tRNA(Tyr). ATP + L-Tyrosine + tRNA(Tyr) <=> AMP + Diphosphate + L-Tyrosyl-tRNA(Tyr) (R02918, EC 6.1.1.1). Catalysed by tyrosyl-tRNA synthetase: BSn5_05685, BSn5_10230.
* L-Alanine => L-Alanyl-tRNA. ATP + L-Alanine + tRNA(Ala) <=> AMP + Diphosphate + L-Alanyl-tRNA (R03038, EC 6.1.1.7). Catalysed by alanyl-tRNA synthetase: alaS (BSn5_04490).
* L-Arginine => L-Arginyl-tRNA(Arg). ATP + L-Arginine + tRNA(Arg) <=> AMP + Diphosphate + L-Arginyl-tRNA(Arg) (R03646, EC 6.1.1.19). Catalysed by arginyl-tRNA synthetase: argS (BSn5_09615).
* L-Asparagine => L-Asparaginyl-tRNA(Asn). ATP + L-Asparagine + tRNA(Asn) <=> AMP + Diphosphate + L-Asparaginyl-tRNA(Asn) (R03648, EC 6.1.1.22). Catalysed by asparaginyl-tRNA synthetase: asnC (BSn5_01655).
* L-Asparaginyl-tRNA(Asn) => L-Aspartyl-tRNA(Asn). L-Asparaginyl-tRNA(Asn) + L-Glutamate + Orthophosphate + ADP <=> L-Aspartyl-tRNA(Asn) + L-Glutamine + ATP + H2O (R04212, EC 6.3.5.6). Catalysed by aspartyl-tRNA(Asn)/glutamyl-tRNA(Gln) amidotransferase subunit A: gatA (BSn5_15245); aspartyl-tRNA(Asn)/glutamyl-tRNA(Gln) amidotransferase subunit B: gatB (BSn5_15250); aspartyl-tRNA(Asn)/glutamyl-tRNA(Gln) amidotransferase subunit C: gatC (BSn5_15240).
* L-Cysteine => L-Cysteinyl-tRNA(Cys). ATP + L-Cysteine + tRNA(Cys) <=> AMP + Diphosphate + L-Cysteinyl-tRNA(Cys) (R03650, EC 6.1.1.16). Catalysed by cysteinyl-tRNA synthetase: cysS (BSn5_12045).
* L-Glutamate => L-Glutamyl-tRNA(Gln). ATP + L-Glutamate + tRNA(Gln) <=> AMP + Diphosphate + L-Glutamyl-tRNA(Gln) (R03651, EC 6.1.1.24). Catalysed by nondiscriminating glutamyl-tRNA synthetase: gltX (BSn5_12030).
* Glutaminyl-tRNA => L-Glutamyl-tRNA(Gln). Glutaminyl-tRNA + L-Glutamate + Orthophosphate + ADP <=> L-Glutamyl-tRNA(Gln) + L-Glutamine + ATP + H2O (R03905, EC 6.3.5.7). Catalysed by aspartyl-tRNA(Asn)/glutamyl-tRNA(Gln) amidotransferase subunit A: gatA; aspartyl-tRNA(Asn)/glutamyl-tRNA(Gln) amidotransferase subunit B: gatB; aspartyl-tRNA(Asn)/glutamyl-tRNA(Gln) amidotransferase subunit C: gatC.
* Glycine => Glycyl-tRNA(Gly). ATP + Glycine + tRNA(Gly) <=> AMP + Diphosphate + Glycyl-tRNA(Gly) (R03654, EC 6.1.1.14). Catalysed by glycyl-tRNA synthetase alpha chain: glyQ (BSn5_03185); glycyl-tRNA synthetase beta chain: glyS (BSn5_03180).
* L-Histidine => L-Histidyl-tRNA(His). ATP + L-Histidine + tRNA(His) <=> AMP + Diphosphate + L-Histidyl-tRNA(His) (R03655, EC 6.1.1.21). Catalysed by histidyl-tRNA synthetase: hisS (BSn5_04580).
* L-Isoleucine => L-Isoleucyl-tRNA(Ile). ATP + L-Isoleucine + tRNA(Ile) <=> AMP + Diphosphate + L-Isoleucyl-tRNA(Ile) (R03656, EC 6.1.1.5). Catalysed by isoleucyl-tRNA synthetase: ileS (BSn5_19820).
* L-Leucine => L-Leucyl-tRNA. ATP + L-Leucine + tRNA(Leu) <=> AMP + Diphosphate + L-Leucyl-tRNA (R03657, EC 6.1.1.4). Catalysed by leucyl-tRNA synthetase: leuS (BSn5_06000).
* L-Lysine => L-Lysyl-tRNA. ATP + L-Lysine + tRNA(Lys) <=> AMP + Diphosphate + L-Lysyl-tRNA (R03658, EC 6.1.1.6). Catalysed by lysyl-tRNA synthetase, class II: lysS (BSn5_11980).
* L-Methionine => L-Methionyl-tRNA. ATP + L-Methionine + tRNA(Met) <=> AMP + Diphosphate + L-Methionyl-tRNA (R03659, EC 6.1.1.10). Catalysed by methionyl-tRNA synthetase: BSn5_11760.
* L-Methionyl-tRNA + 10-Formyltetrahydrofolate <=> Tetrahydrofolate + N-Formylmethionyl-tRNA (R03940, EC 2.1.2.9). Catalysed by methionyl-tRNA formyltransferase: BSn5_19975.
* L-Phenylalanine => L-Phenylalanyl-tRNA(Phe). ATP + L-Phenylalanine + tRNA(Phe) <=> AMP + Diphosphate + L-Phenylalanyl-tRNA(Phe) (R03660, EC 6.1.1.20). Catalysed by phenylalanyl-tRNA synthetase alpha chain: pheS (BSn5_05145); phenylalanyl-tRNA synthetase beta chain: pheT (BSn5_05140).
* L-Proline => L-Prolyl-tRNA(Pro). ATP + L-Proline + tRNA(Pro) <=> AMP + Diphosphate + L-Prolyl-tRNA(Pro) (R03661, EC 6.1.1.15). Catalysed by prolyl-tRNA synthetase: BSn5_20400.
* L-Serine => L-Seryl-tRNA(Ser). ATP + L-Serine + tRNA(Ser) <=> AMP + Diphosphate + L-Seryl-tRNA(Ser) (R03662, EC 6.1.1.11). Catalysed by seryl-tRNA synthetase: BSn5_11625.
* L-Threonine => L-Threonyl-tRNA(Thr). ATP + L-Threonine + tRNA(Thr) <=> AMP + Diphosphate + L-Threonyl-tRNA(Thr) (R03663, EC 6.1.1.3). Catalysed by threonyl-tRNA synthetase: thrS (BSn5_05305), BSn5_09760.
* L-Tryptophan => L-Tryptophanyl-tRNA(Trp). ATP + L-Tryptophan + tRNA(Trp) <=> AMP + Diphosphate + L-Tryptophanyl-tRNA(Trp) (R03664, EC 6.1.1.2). Catalysed by tryptophanyl-tRNA synthetase: BSn5_17620.
* L-Valine => L-Valyl-tRNA(Val). ATP + L-Valine + tRNA(Val) <=> AMP + Diphosphate + L-Valyl-tRNA(Val) (R03665, EC 6.1.1.9). Catalysed by valyl-tRNA synthetase: valS (BSn5_04860).
* L-Aspartate => L-Aspartyl-tRNA(Asp). tRNA(Asp) + L-Aspartate + ATP <=> L-Aspartyl-tRNA(Asp) + Diphosphate + AMP (R05577, EC 6.1.1.12). Catalysed by aspartyl-tRNA synthetase: aspS (BSn5_04575).
* L-Glutamate => L-Glutamyl-tRNA(Glu). tRNA(Glu) + L-Glutamate + ATP <=> L-Glutamyl-tRNA(Glu) + Diphosphate + AMP (R05578, EC 6.1.1.24). Catalysed by nondiscriminating glutamyl-tRNA synthetase: gltX.
* L-Serine => L-Seryl-tRNA(Sec). ATP + L-Serine + tRNA(Sec) <=> AMP + Diphosphate + L-Seryl-tRNA(Sec) (R08218, EC 6.1.1.11). Catalysed by seryl-tRNA synthetase: BSn5_11625.

## Other genes on the map
* BSn5_t21002: tRNA-Asn [K14220]
* BSn5_t21022: tRNA-Asn [K14220]
* BSn5_t20922: tRNA-Asp [K14221]
* BSn5_t21000: tRNA-Gln [K14223]
* BSn5_t20940: tRNA-Gly [K14225]
* BSn5_t20972: tRNA-Ile [K14227]
* BSn5_t21010: tRNA-Lys [K14229]
* BSn5_t20920: tRNA-Phe [K14231]
* BSn5_t21034: tRNA-Phe [K14231]

This pathway is Aminoacyl-tRNA biosynthesis - Bacillus subtilis BSn5.
KEGG pathway bsn00970
Class: Genetic Information Processing > Translation
